Automatically generated from KEGG database (eljungqvist/eciGEL), a genome-scale metabolic model of an organism or community that the file does not name: subsystems with one or two reactions (part 2 of 2)

Valine, leucine and isoleucine biosynthesis, Pyruvate metabolism
- H2O + Acetyl-CoA + 3-Methyl-2-oxobutanoic acid + 1.10782 prot_AKU25960.1 -> CoA + H+ + alpha-Isopropylmalate in the cytosol. acetyl-CoA:3-methyl-2-oxobutanoate C-acetyltransferase (thioester-hydrolysing, carboxymethyl-forming); (EC 2.3.3.13), encoded by IB49_05170. Included by getKEGGModelForOrganism (using HMMs)

Valine, leucine and isoleucine degradation, Valine, leucine and isoleucine biosynthesis, Pantothenate and CoA biosynthesis, Glucosinolate biosynthesis
- 2-Oxoglutarate + L-Valine + 0.0846479 prot_AKU25964.1 -> L-Glutamate + 3-Methyl-2-oxobutanoic acid in the cytosol. L-Valine:2-oxoglutarate aminotransferase (EC 2.6.1.6, 2.6.1.42), encoded by IB49_05190. Included by getKEGGModelForOrganism (using HMMs)
- L-Glutamate + 3-Methyl-2-oxobutanoic acid + 0.0178966 prot_AKU25964.1 -> 2-Oxoglutarate + L-Valine in the cytosol. L-Valine:2-oxoglutarate aminotransferase (reversible) (EC 2.6.1.6, 2.6.1.42), encoded by IB49_05190. Included by getKEGGModelForOrganism (using HMMs)

Fatty acid biosynthesis, Fatty acid degradation
- ATP + CoA + Hexadecanoic acid + 0.832357 prot_AKU25989.1 -> Diphosphate + AMP + Palmitoyl-CoA in the cytosol. Palmitate:CoA ligase (AMP-forming) (EC 6.2.1.3), encoded by IB49_05325. Included by getKEGGModelForOrganism (using HMMs)
- ATP + CoA + Hexadecanoic acid + 2.47328 prot_AKU27546.1 -> Diphosphate + AMP + Palmitoyl-CoA in the cytosol. Palmitate:CoA ligase (AMP-forming) (EC 6.2.1.3), encoded by IB49_15425. Included by getKEGGModelForOrganism (using HMMs)

Valine, leucine and isoleucine degradation, Butanoate metabolism
- ATP + CoA + Acetoacetate + 0.49485 prot_AKU27915.1 -> Diphosphate + AMP + Acetoacetyl-CoA in the cytosol. Acetoacetate:CoA ligase (AMP-forming) (EC 6.2.1.16), encoded by IB49_17760. Included by getKEGGModelForOrganism (using HMMs)

Pentose phosphate pathway, Pentose and glucuronate interconversions, Carbon fixation in photosynthetic organisms
- D-Ribulose 5-phosphate + 0.328992 prot_AKU27662.1 -> D-Xylulose 5-phosphate in the cytosol. D-Ribulose-5-phosphate 3-epimerase (EC 5.1.3.1), encoded by IB49_16120. Included by getKEGGModelForOrganism (using HMMs)
- D-Xylulose 5-phosphate + 0.810084 prot_AKU27662.1 -> D-Ribulose 5-phosphate in the cytosol. D-Ribulose-5-phosphate 3-epimerase (reversible) (EC 5.1.3.1), encoded by IB49_16120. Included by getKEGGModelForOrganism (using HMMs)

Ubiquinone and other terpenoid-quinone biosynthesis, Phenylpropanoid biosynthesis, Biosynthesis of secondary metabolites - unclassified
- ATP + CoA + 4-Coumarate + 0.634085 prot_AKU25989.1 -> Diphosphate + AMP + p-Coumaroyl-CoA in the cytosol. 4-Coumarate:CoA ligase (AMP-forming) (EC 6.2.1.12), encoded by IB49_05325. Included by getKEGGModelForOrganism (using HMMs)
- Diphosphate + AMP + p-Coumaroyl-CoA + 0.818951 prot_AKU25989.1 -> ATP + CoA + 4-Coumarate in the cytosol. 4-Coumarate:CoA ligase (AMP-forming) (reversible) (EC 6.2.1.12), encoded by IB49_05325. Included by getKEGGModelForOrganism (using HMMs)

Phenylalanine, tyrosine and tryptophan biosynthesis, Novobiocin biosynthesis
- NAD+ + Prephenate + 0.283731 prot_AKU25557.1 -> NADH + CO2 + 3-(4-Hydroxyphenyl)pyruvate in the cytosol. Prephenate:NAD+ oxidoreductase(decarboxylating) (EC 1.3.1.12), encoded by IB49_02755. Included by getKEGGModelForOrganism (using HMMs)
- NAD+ + Prephenate + 1.03189 prot_AKU25558.1 -> NADH + CO2 + 3-(4-Hydroxyphenyl)pyruvate in the cytosol. Prephenate:NAD+ oxidoreductase(decarboxylating) (EC 1.3.1.12), encoded by IB49_02760. Included by getKEGGModelForOrganism (using HMMs)

Steroid hormone biosynthesis, Steroid degradation
- NADP+ + Testosterone + 0.443098 prot_AKU25230.1 -> NADPH + H+ + Androstenedione in the cytosol. testosterone:NADP+ 17-oxidoreductase (EC 1.1.1.51, 1.1.1.64), encoded by IB49_00335. Included by getKEGGModelForOrganism (using HMMs)
- NADPH + H+ + Androstenedione + 0.119067 prot_AKU25230.1 -> NADP+ + Testosterone in the cytosol. testosterone:NADP+ 17-oxidoreductase (reversible) (EC 1.1.1.51, 1.1.1.64), encoded by IB49_00335. Included by getKEGGModelForOrganism (using HMMs)

Lysine biosynthesis, Lysine degradation
- 2-Oxoglutarate + L-2-Aminoadipate + 1.12534 prot_AKU27319.1 -> L-Glutamate + 2-Oxoadipate in the cytosol. L-2-aminoadipate:2-oxoglutarate aminotransferase (EC 2.6.1.39), encoded by IB49_13970. Included by getKEGGModelForOrganism (using HMMs)
- L-Glutamate + 2-Oxoadipate + 1.89429 prot_AKU27319.1 -> 2-Oxoglutarate + L-2-Aminoadipate in the cytosol. L-2-aminoadipate:2-oxoglutarate aminotransferase (reversible) (EC 2.6.1.39), encoded by IB49_13970. Included by getKEGGModelForOrganism (using HMMs)

Glyoxylate and dicarboxylate metabolism, Butanoate metabolism
- NADP+ + (R)-3-Hydroxybutanoyl-CoA + 0.0186806 prot_AKU27672.1 -> NADPH + H+ + Acetoacetyl-CoA in the cytosol. (R)-3-Hydroxybutanoyl-CoA:NADP+ oxidoreductase (EC 1.1.1.36), encoded by IB49_16180. Included by getKEGGModelForOrganism (using HMMs)
- NADPH + H+ + Acetoacetyl-CoA + 0.0337703 prot_AKU27672.1 -> NADP+ + (R)-3-Hydroxybutanoyl-CoA in the cytosol. (R)-3-Hydroxybutanoyl-CoA:NADP+ oxidoreductase (reversible) (EC 1.1.1.36), encoded by IB49_16180. Included by getKEGGModelForOrganism (using HMMs)

Pyrimidine metabolism, One carbon pool by folate
- 5,10-Methylenetetrahydrofolate + dUMP + 0.379495 prot_Pseudoprot2 -> dTMP + Dihydrofolate in the cytosol. 5,10-Methylenetetrahydrofolate:dUMP C-methyltransferase, encoded by IB49_00915.

Retinol metabolism
- NAD+ + Retinol + 1.81886 prot_AKU27314.1 -> NADH + H+ + Retinal in the cytosol. retinol:NAD+ oxidoreductase (EC 1.1.1.1, 1.1.1.105), encoded by IB49_13935. Included by getKEGGModelForOrganism (using HMMs)
- NADH + H+ + Retinal + 2.36188 prot_AKU27314.1 -> NAD+ + Retinol in the cytosol. retinol:NAD+ oxidoreductase (reversible) (EC 1.1.1.1, 1.1.1.105), encoded by IB49_13935. Included by getKEGGModelForOrganism (using HMMs)

Citrate cycle (TCA cycle), Pyruvate metabolism, Butanoate metabolism, Carbon fixation pathways in prokaryotes
- FAD + Succinate + H+ + 0.387632 prot_AKU25974.1 -> Fumarate + FADH2 in the cytosol. succinate:quinone oxidoreductase (EC 1.3.5.1, 1.3.5.4), encoded by IB49_05240. Included by getKEGGModelForOrganism (using HMMs)

Pyruvate metabolism, Propanoate metabolism
- NADP+ + (S)-Lactaldehyde + 0.43301 prot_AKU27197.1 -> NADPH + H+ + Methylglyoxal in the cytosol. (S)-lactaldehyde:NADP+ oxidoreductase (EC 1.1.1.283, 1.2.1.49), encoded by IB49_13225. Included by getKEGGModelForOrganism (using HMMs)
- NADPH + H+ + Methylglyoxal + 0.0937545 prot_AKU27197.1 -> NADP+ + (S)-Lactaldehyde in the cytosol. (S)-lactaldehyde:NADP+ oxidoreductase (reversible) (EC 1.1.1.283, 1.2.1.49), encoded by IB49_13225. Included by getKEGGModelForOrganism (using HMMs)

Lysine degradation, Benzoate degradation, Tryptophan metabolism
- H+ + Glutaryl-CoA + Electron-transferring flavoprotein + 1.44077 prot_AKU27152.1 -> CO2 + Crotonoyl-CoA + Reduced electron-transferring flavoprotein in the cytosol. glutaryl-CoA:electron-transfer flavoprotein 2,3-oxidoreductase (decarboxylating) (EC 1.3.8.6), encoded by IB49_12835. Included by getKEGGModelForOrganism (using HMMs)
- CO2 + Crotonoyl-CoA + Reduced electron-transferring flavoprotein + 1.46866 prot_AKU27152.1 -> H+ + Glutaryl-CoA + Electron-transferring flavoprotein in the cytosol. glutaryl-CoA:electron-transfer flavoprotein 2,3-oxidoreductase (decarboxylating) (reversible) (EC 1.3.8.6), encoded by IB49_12835. Included by getKEGGModelForOrganism (using HMMs)

Arginine and proline metabolism, beta-Alanine metabolism
- H2O + NAD+ + 4-Aminobutyraldehyde + 0.0420246 prot_AKU26059.1 -> NADH + 2 H+ + 4-Aminobutanoate in the cytosol. 4-aminobutanal:NAD+ 1-oxidoreductase; (EC 1.2.1.3, 1.2.1.19, 1.2.1.-), encoded by IB49_05715. Included by getKEGGModelForOrganism (using HMMs)

Glycine, serine and threonine metabolism, Phenylalanine, tyrosine and tryptophan biosynthesis
- L-Serine + Indoleglycerol phosphate + 0.528936 prot_AKU25559.1 -> H2O + L-Tryptophan + D-Glyceraldehyde 3-phosphate in the cytosol. L-serine hydro-lyase [adding 1-C-(indol-3-yl)glycerol 3-phosphate; L-tryptophan and glyceraldehyde-3-phosphate-forming] (EC 4.2.1.20), encoded by IB49_02770. Included by getKEGGModelForOrganism (using HMMs)
- L-Serine + Indoleglycerol phosphate + 0.80568 prot_AKU25560.1 -> H2O + L-Tryptophan + D-Glyceraldehyde 3-phosphate in the cytosol. L-serine hydro-lyase [adding 1-C-(indol-3-yl)glycerol 3-phosphate; L-tryptophan and glyceraldehyde-3-phosphate-forming] (EC 4.2.1.20), encoded by IB49_02775. Included by getKEGGModelForOrganism (using HMMs)

D-Glutamine and D-glutamate metabolism, Peptidoglycan biosynthesis
- ATP + L-Alanine + UDP-N-acetylmuramate + 0.113978 prot_AKU26095.1 -> ADP + Orthophosphate + H+ + UDP-N-acetylmuramoyl-L-alanine in the cytosol. UDP-N-acetylmuramate:L-alanine ligase (ADP-forming) (EC 6.3.2.8), encoded by IB49_05935. Included by getKEGGModelForOrganism (using HMMs)
- ATP + D-Glutamate + UDP-N-acetylmuramoyl-L-alanine + 0.828532 prot_AKU27623.1 -> ADP + Orthophosphate + H+ + UDP-N-acetylmuramoyl-L-alanyl-D-glutamate in the cytosol. UDP-N-acetylmuramoyl-L-alanine:D-glutamate ligase(ADP-forming) (EC 6.3.2.9), encoded by IB49_15860. Included by getKEGGModelForOrganism (using HMMs)

Lysine biosynthesis, Peptidoglycan biosynthesis
- ATP + meso-2,6-Diaminoheptanedioate + UDP-N-acetylmuramoyl-L-alanyl-D-glutamate + 0.737322 prot_AKU27620.1 -> ADP + Orthophosphate + H+ + UDP-N-acetylmuramoyl-L-alanyl-gamma-D-glutamyl-meso-2,6-diaminopimelate in the cytosol. UDP-N-acetylmuramoyl-L-alanyl-D-glutamate:(L)-meso-2,6-diaminoheptanedioate gamma-ligase (ADP-forming); (EC 6.3.2.13), encoded by IB49_15845. Included by getKEGGModelForOrganism (using HMMs)
- ATP + D-Alanyl-D-alanine + UDP-N-acetylmuramoyl-L-alanyl-gamma-D-glutamyl-meso-2,6-diaminopimelate + 1.36 prot_AKU27620.1 -> ADP + Orthophosphate + H+ + UDP-N-acetylmuramoyl-L-alanyl-D-glutamyl-6-carboxy-L-lysyl-D-alanyl-D-alanine in the cytosol. UDP-N-acetylmuramoyl-L-alanyl-D-glutamyl-meso-2,6-diaminoheptanedioate:D-alanyl-D-alanine ligase(ADP-forming) (EC 6.3.2.10), encoded by IB49_15845. Included by getKEGGModelForOrganism (using HMMs)

Pentose and glucuronate interconversions, Mannose type O-glycan biosynthesis
- CTP + H+ + D-Ribitol 5-phosphate + 0.166802 prot_AKU26827.1 -> Diphosphate + CDP-ribitol in the cytosol. CTP:D-ribitol-5-phosphate cytidylyltransferase (EC 2.7.7.40), encoded by IB49_10690. Included by getKEGGModelForOrganism (using HMMs)
- Diphosphate + CDP-ribitol + 0.336032 prot_AKU26827.1 -> CTP + H+ + D-Ribitol 5-phosphate in the cytosol. CTP:D-ribitol-5-phosphate cytidylyltransferase (reversible) (EC 2.7.7.40), encoded by IB49_10690. Included by getKEGGModelForOrganism (using HMMs)

Valine, leucine and isoleucine biosynthesis, Pantothenate and CoA biosynthesis
- (R)-2,3-Dihydroxy-3-methylbutanoate + 0.804657 prot_AKU25466.1 -> H2O + 3-Methyl-2-oxobutanoic acid in the cytosol. (R)-2,3-Dihydroxy-3-methylbutanoate hydro-lyase (EC 4.2.1.9), encoded by IB49_02040. Included by getKEGGModelForOrganism (using HMMs)

Lipopolysaccharide biosynthesis
- H2O + UDP-3-O-(3-hydroxytetradecanoyl)-N-acetylglucosamine + 0.741037 prot_AKU26590.1 -> Acetate + UDP-3-O-(3-hydroxytetradecanoyl)-D-glucosamine in the cytosol. UDP-3-O-[(3R)-3-hydroxymyristoyl]-N-acetylglucosamine amidohydrolase (EC 3.5.1.108), encoded by IB49_09195. Included by getKEGGModelForOrganism (using HMMs)
- Acetate + UDP-3-O-(3-hydroxytetradecanoyl)-D-glucosamine + 0.591225 prot_AKU26590.1 -> H2O + UDP-3-O-(3-hydroxytetradecanoyl)-N-acetylglucosamine in the cytosol. UDP-3-O-[(3R)-3-hydroxymyristoyl]-N-acetylglucosamine amidohydrolase (reversible) (EC 3.5.1.108), encoded by IB49_09195. Included by getKEGGModelForOrganism (using HMMs)

Pentose phosphate pathway, Methane metabolism
- Formaldehyde + D-Ribulose 5-phosphate + 1.22063 prot_AKU25496.1 -> D-arabino-Hex-3-ulose 6-phosphate in the cytosol. D-arabino-hex-3-ulose-6-phosphate formaldehyde-lyase (D-ribulose-5-phosphate-forming) (EC 4.1.2.43), encoded by IB49_02240. Included by getKEGGModelForOrganism (using HMMs)
- D-arabino-Hex-3-ulose 6-phosphate + 0.309555 prot_AKU25496.1 -> Formaldehyde + D-Ribulose 5-phosphate in the cytosol. D-arabino-hex-3-ulose-6-phosphate formaldehyde-lyase (D-ribulose-5-phosphate-forming) (reversible) (EC 4.1.2.43), encoded by IB49_02240. Included by getKEGGModelForOrganism (using HMMs)

Ethylbenzene degradation
- CoA + Benzoylacetyl-CoA + 0.976692 prot_AKU26268.1 -> Acetyl-CoA + Benzoyl-CoA in the cytosol. rxn03796 (EC 2.3.1.16, 2.3.1.-), encoded by IB49_07135. Included by getKEGGModelForOrganism (using HMMs)
- CoA + Benzoylacetyl-CoA + 0.0123115 prot_AKU26062.1 -> Acetyl-CoA + Benzoyl-CoA in the cytosol. rxn03796 (EC 2.3.1.16, 2.3.1.-), encoded by IB49_05740. Included by getKEGGModelForOrganism (using HMMs)

Styrene degradation
- H2O + Acrylamide + 0.328143 prot_AKU27004.1 -> Ammonia + H+ + Acrylic acid in the cytosol. AMID5 (EC 3.5.1.4), encoded by IB49_11830. Included by getKEGGModelForOrganism (using HMMs)
- H2O + Acrylamide + 0.668336 prot_AKU25617.1 -> Ammonia + H+ + Acrylic acid in the cytosol. AMID5 (EC 3.5.1.4), encoded by IB49_03125. Included by getKEGGModelForOrganism (using HMMs)

Thiamine metabolism, Terpenoid backbone biosynthesis
- Pyruvate + H+ + D-Glyceraldehyde 3-phosphate + 0.890956 prot_AKU25710.1 -> CO2 + 1-Deoxy-D-xylulose 5-phosphate in the cytosol. 1-Deoxy-D-xylulose-5-phosphate pyruvate-lyase (carboxylating) (EC 2.2.1.7), encoded by IB49_03750. Included by getKEGGModelForOrganism (using HMMs)
- CO2 + 1-Deoxy-D-xylulose 5-phosphate + 1.72976 prot_AKU25710.1 -> Pyruvate + H+ + D-Glyceraldehyde 3-phosphate in the cytosol. 1-Deoxy-D-xylulose-5-phosphate pyruvate-lyase (carboxylating) (reversible) (EC 2.2.1.7), encoded by IB49_03750. Included by getKEGGModelForOrganism (using HMMs)

Polycyclic aromatic hydrocarbon degradation
- H2O + NAD+ + 2-Carboxybenzaldehyde + 0.000245691 prot_AKU26059.1 -> NADH + 2 H+ + Phthalate in the cytosol. 2-formylbenzoate:NAD+ oxidoreductase (EC 1.2.1.78), encoded by IB49_05715. Included by getKEGGModelForOrganism (using HMMs)

Limonene and pinene degradation
- H2O + NAD+ + Perillyl aldehyde + 0.114802 prot_AKU26059.1 -> NADH + H+ + Perillic acid in the cytosol. Aldehyde:NAD+ oxidoreductase (EC 1.2.1.3), encoded by IB49_05715. Included by getKEGGModelForOrganism (using HMMs)

Streptomycin biosynthesis, Polyketide sugar unit biosynthesis, Acarbose and validamycin biosynthesis, Biosynthesis of vancomycin group antibiotics
- dTDP-glucose + 0.123966 prot_AKU26579.1 -> H2O + dTDP-4-oxo-6-deoxy-D-glucose in the cytosol. dTDPglucose 4,6-hydro-lyase (EC 4.2.1.46), encoded by IB49_09140. Included by getKEGGModelForOrganism (using HMMs)

Biosynthesis of ansamycins
- D-Ribose 5-phosphate + Aminofructose 6-phosphate + 1.93201 prot_AKU27802.1 -> Sedoheptulose 7-phosphate + Iminoerythrose 4-phosphate in the cytosol. sedoheptulose-7-phosphate:D-glyceraldehyde-3-phosphate glycolaldehydetransferase; (EC 2.2.1.1), encoded by IB49_16905. Included by getKEGGModelForOrganism (using HMMs)
- Sedoheptulose 7-phosphate + Iminoerythrose 4-phosphate + 1.69793 prot_AKU27802.1 -> D-Ribose 5-phosphate + Aminofructose 6-phosphate in the cytosol. sedoheptulose-7-phosphate:D-glyceraldehyde-3-phosphate glycolaldehydetransferase; (reversible) (EC 2.2.1.1), encoded by IB49_16905. Included by getKEGGModelForOrganism (using HMMs)

Biosynthesis of vancomycin group antibiotics
- 4 Malonyl-CoA + 1.14079 prot_AKU27988.1 -> H2O + 3 CoA + 4 CO2 + 3,5-Dihydroxyphenylacetyl-CoA in the cytosol. malonyl-CoA:malonyl-CoA malonyltransferase (3,5-dihydroxyphenylacetyl-CoA-forming) (EC 2.3.1.246), encoded by IB49_18375. Included by getKEGGModelForOrganism (using HMMs)

Polyketide sugar unit biosynthesis, Biosynthesis of vancomycin group antibiotics
- 2-Oxoglutarate + dTDP-3-amino-2,3,6-trideoxy-4-keto-D-glucose + 0.844742 prot_AKU26408.1 -> L-Glutamate + dTDP-3,4-dioxo-2,6-dideoxy-D-glucose in the cytosol. dTDP-3-amino-2,3,6-trideoxy-4-keto-D-glucose:2-oxoglutarate aminotransferase (EC 2.6.1.-), encoded by IB49_08005. Included by getKEGGModelForOrganism (using HMMs)

Fluorobenzoate degradation
- 3-Fluoro-cis,cis-muconate + 0.0493098 prot_AKU26709.1 -> 4-Fluoromuconolactone in the cytosol. 4-fluoromuconolactone lyase (decyclizing) (EC 5.5.1.1), encoded by IB49_09890. Included by getKEGGModelForOrganism (using HMMs)
- 4-Fluoromuconolactone + 0.753514 prot_AKU26709.1 -> 3-Fluoro-cis,cis-muconate in the cytosol. 4-fluoromuconolactone lyase (decyclizing) (reversible) (EC 5.5.1.1), encoded by IB49_09890. Included by getKEGGModelForOrganism (using HMMs)

Insect hormone biosynthesis
- H2O + NAD+ + 2-trans,6-trans-Farnesal + 0.124911 prot_AKU26059.1 -> NADH + 2 H+ + Farnesoic acid in the cytosol. farnesal:NAD+ oxidoreductase (EC 1.2.1.3), encoded by IB49_05715. Included by getKEGGModelForOrganism (using HMMs)

Pentose phosphate pathway, Glycine, serine and threonine metabolism, Glycerolipid metabolism, Glyoxylate and dicarboxylate metabolism, Methane metabolism
- ATP + D-Glycerate + 0.0669861 prot_AKU26717.1 -> ADP + H+ + 2-Phospho-D-glycerate in the cytosol. ATP:(R)-glycerate 2-phosphotransferase (EC 2.7.1.165), encoded by IB49_09940. Included by getKEGGModelForOrganism (using HMMs)

Carbon fixation pathways in prokaryotes
- ATP + CoA + 4-Hydroxybutanoic acid + 1.21067 prot_AKU25989.1 -> Diphosphate + AMP + 4-Hydroxybutyryl-CoA in the cytosol. 4-hydroxybutanoate:CoA ligase (AMP-forming) (EC 6.2.1.40), encoded by IB49_05325. Included by getKEGGModelForOrganism (using HMMs)
- Fumarate + Coenzyme M + Coenzyme B + 0.00255321 prot_AKU25904.1 -> Succinate + Coenzyme M 7-mercaptoheptanoylthreonine-phosphate heterodisulfide in the cytosol. fumarate CoM:CoB oxidoreductase (succinate forming) (EC 1.3.4.1), encoded by IB49_04865. Included by getKEGGModelForOrganism (using HMMs)

Tyrosine metabolism, Phenylalanine, tyrosine and tryptophan biosynthesis
- H2O + NAD+ + L-Tyrosine + 1.13348 prot_AKU25702.1 -> NADH + Ammonia + 2 H+ + 3-(4-Hydroxyphenyl)pyruvate in the cytosol. L-Tyrosine:NAD+ oxidoreductase (deaminating) (EC 1.4.1.20), encoded by IB49_03695. Included by getKEGGModelForOrganism (using HMMs)

Glycolysis / Gluconeogenesis, Pentose phosphate pathway
- H2O + NAD+ + D-Glyceraldehyde 3-phosphate + 0.469887 prot_AKU25377.1 -> NADH + 2 H+ + 3-Phospho-D-glycerate in the cytosol. D-glyceraldehyde-3-phosphate:NAD+ oxidoreductase (EC 1.2.1.90), encoded by IB49_01455. Included by getKEGGModelForOrganism (using HMMs)

Caffeine metabolism
- NADH + Oxygen + H+ + 1,3,7-Trimethyluric acid + 1.30442 prot_AKU25227.1 -> H2O + NAD+ + 1,3,7-Trimethyl-5-hydroxyisourate in the cytosol. 1,3,7-trimethylurate,NADH:oxygen oxidoreductase (1,3,7-trimethyl-5-hydroxyisourate forming) (EC 1.14.13.212), encoded by IB49_00320. Included by getKEGGModelForOrganism (using HMMs)
- H2O + NAD+ + 1,3,7-Trimethyl-5-hydroxyisourate + 2.04737 prot_AKU25227.1 -> NADH + Oxygen + H+ + 1,3,7-Trimethyluric acid in the cytosol. 1,3,7-trimethylurate,NADH:oxygen oxidoreductase (1,3,7-trimethyl-5-hydroxyisourate forming) (reversible) (EC 1.14.13.212), encoded by IB49_00320. Included by getKEGGModelForOrganism (using HMMs)

Acarbose and validamycin biosynthesis
- GTP + Valienol 1-phosphate + 0.592128 prot_AKU26153.1 -> Diphosphate + GDP-valienol in the cytosol. GTP:valienol-1-phosphate guanylyltransferase (EC 2.7.7.91), encoded by IB49_06310. Included by getKEGGModelForOrganism (using HMMs)
- Diphosphate + GDP-valienol + 0.0747877 prot_AKU26153.1 -> GTP + Valienol 1-phosphate in the cytosol. GTP:valienol-1-phosphate guanylyltransferase (reversible) (EC 2.7.7.91), encoded by IB49_06310. Included by getKEGGModelForOrganism (using HMMs)

Biosynthesis of enediyne antibiotics
- 7 NADPH + 7 H+ + 8 Malonyl-CoA + Acyl-carrier protein + 1.43894 prot_AKU27671.1 -> 6 H2O + 7 NADP+ + 8 CoA + 8 CO2 + 3-Hydroxyhexadeca-4,6,8,10,12,14-hexaenoyl-[acp] in the cytosol. R11435, encoded by IB49_16175. Included by getKEGGModelForOrganism (using HMMs)
- 6 H2O + 7 NADP+ + 8 CoA + 8 CO2 + 3-Hydroxyhexadeca-4,6,8,10,12,14-hexaenoyl-[acp] + 0.37303 prot_AKU27671.1 -> 7 NADPH + 7 H+ + 8 Malonyl-CoA + Acyl-carrier protein in the cytosol. (reversible), encoded by IB49_16175. Included by getKEGGModelForOrganism (using HMMs)

Tetracycline biosynthesis, Biosynthesis of type II polyketide backbone
- 8 Malonyl-CoA + Malonamoyl-[acyl-carrier protein] + 0.2031 prot_AKU27378.1 -> 8 CoA + 8 CO2 + H+ + 18-Carbamoyl-3,5,7,9,11,13,15,17-octaoxooctadecanoyl-[acp] in the cytosol. malonyl-CoA:malonamoyl-[acyl-carrier protein] malonyltransferase (EC 2.3.1.260), encoded by IB49_14345. Included by getKEGGModelForOrganism (using HMMs)
- 8 CoA + 8 CO2 + H+ + 18-Carbamoyl-3,5,7,9,11,13,15,17-octaoxooctadecanoyl-[acp] + 0.0306686 prot_AKU27378.1 -> 8 Malonyl-CoA + Malonamoyl-[acyl-carrier protein] in the cytosol. malonyl-CoA:malonamoyl-[acyl-carrier protein] malonyltransferase (reversible) (EC 2.3.1.260), encoded by IB49_14345. Included by getKEGGModelForOrganism (using HMMs)

Prodigiosin biosynthesis
- L-Serine + Malonyl-CoA + Pyrrolyl-2-carboxyl-S-[acyl-carrier protein] + 2.18725 prot_AKU25512.1 -> H2O + CoA + 2 CO2 + Acyl-carrier protein + 4-Hydroxy-2,2'-bipyrrole-5-methanol in the cytosol. R11667, encoded by IB49_02360. Included by getKEGGModelForOrganism (using HMMs)
- H2O + CoA + 2 CO2 + Acyl-carrier protein + 4-Hydroxy-2,2'-bipyrrole-5-methanol + 0.627752 prot_AKU25512.1 -> L-Serine + Malonyl-CoA + Pyrrolyl-2-carboxyl-S-[acyl-carrier protein] in the cytosol. (reversible), encoded by IB49_02360. Included by getKEGGModelForOrganism (using HMMs)